A KEGG organism pathway
Organism: Microbulbifer sp. YPW1 (Prokaryotes > Bacteria > other Gammaproteobacteria > Microbulbifer)
Projected from a reference pathway through KEGG orthologs, so not all of it need apply to this organism.
Only part of this genome's gene assignments is listed here.

## Reaction sequence 1
1) 3-Phospho-D-glycerate <=> 3-Phosphonooxypyruvate. 3-Phospho-D-glycerate + NAD+ <=> 3-Phosphonooxypyruvate + NADH + H+ (R01513, EC 1.1.1.95). Catalysed by D-3-phosphoglycerate dehydrogenase / 2-oxoglutarate reductase: serA (HUW35_04445).
2) 3-Phosphonooxypyruvate <=> O-Phospho-L-serine. O-Phospho-L-serine + 2-Oxoglutarate <=> 3-Phosphonooxypyruvate + L-Glutamate (R04173, EC 2.6.1.52). Catalysed by phosphoserine aminotransferase: serC (HUW35_17530).
3) O-Phospho-L-serine => L-Serine. O-Phospho-L-serine + H2O <=> L-Serine + Orthophosphate (R00582, EC 3.1.3.3). Catalysed by phosphoserine phosphatase: serB (HUW35_05010).

## Reaction sequence 2 (genes listed for only part of it)
1) L-Aspartate => 4-Phospho-L-aspartate. Reaction R00480.
2) 4-Phospho-L-aspartate => L-Aspartate 4-semialdehyde. L-Aspartate 4-semialdehyde + Orthophosphate + NADP+ <=> 4-Phospho-L-aspartate + NADPH + H+ (R02291, EC 1.2.1.11). Catalysed by aspartate-semialdehyde dehydrogenase: HUW35_18640.
3) L-Aspartate 4-semialdehyde => L-2,4-Diaminobutanoate. L-Glutamate + L-Aspartate 4-semialdehyde <=> 2-Oxoglutarate + L-2,4-Diaminobutanoate (R06977, EC 2.6.1.76). Catalysed by diaminobutyrate-2-oxoglutarate transaminase: ectB (HUW35_09775).
4) L-2,4-Diaminobutanoate => N(gamma)-Acetyldiaminobutyrate. L-2,4-Diaminobutanoate + Acetyl-CoA <=> N(gamma)-Acetyldiaminobutyrate + CoA (R06978, EC 2.3.1.178). Catalysed by L-2,4-diaminobutyric acid acetyltransferase: ectA (HUW35_09770).
5) N(gamma)-Acetyldiaminobutyrate => Ectoine. Reaction R06979.

## Reaction sequence 3
1) Choline => Betaine aldehyde. Choline + Acceptor <=> Betaine aldehyde + Reduced acceptor (R01025, EC 1.1.99.1). Catalysed by choline dehydrogenase: betA (HUW35_00505).
2) Betaine aldehyde => Betaine. Betaine aldehyde + NAD+ + H2O <=> Betaine + NADH + 2 H+ (R02565, EC 1.2.1.8). Catalysed by betaine-aldehyde dehydrogenase: betB (HUW35_00510). Alternatively: Betaine aldehyde + NADP+ + H2O <=> Betaine + NADPH + 2 H+ (R02566, EC 1.2.1.8). Catalysed by betaine-aldehyde dehydrogenase: betB.

## Reaction sequence 4
1) Glycine + Lipoylprotein <=> [Protein]-S8-aminomethyldihydrolipoyllysine + CO2 (R03425, EC 1.4.4.2). Catalysed by glycine cleavage system P protein (glycine dehydrogenase): gcvP (HUW35_01660).
2) [Protein]-S8-aminomethyldihydrolipoyllysine + Tetrahydrofolate <=> Dihydrolipoylprotein + 5,10-Methylenetetrahydrofolate + Ammonia (R04125, EC 2.1.2.10). Catalysed by glycine cleavage system T protein (aminomethyltransferase): gcvT (HUW35_03995), gcvT (HUW35_16830).
3) Dihydrolipoylprotein => Lipoylprotein. Dihydrolipoylprotein + NAD+ <=> Lipoylprotein + NADH + H+ (R03815, EC 1.8.1.4). Catalysed by dihydrolipoyl dehydrogenase: lpdA (HUW35_11960).
4) From the substrate of step 2: Glycine + Tetrahydrofolate => Ammonia + 5,10-Methylenetetrahydrofolate. Glycine + Tetrahydrofolate + NAD+ <=> 5,10-Methylenetetrahydrofolate + Ammonia + CO2 + NADH + H+ (R01221, EC 1.4.1.27). Catalysed by glycine cleavage system P protein (glycine dehydrogenase): gcvP; dihydrolipoyl dehydrogenase: lpdA; glycine cleavage system T protein (aminomethyltransferase): gcvT; glycine cleavage system H protein: gcvH (HUW35_03990).

## Further reactions
  L-Serine => Pyruvate. L-Serine <=> Pyruvate + Ammonia (R00220, EC 4.3.1.19). Catalysed by threonine dehydratase: ilvA (HUW35_04075).
  L-Threonine => 2-Oxobutanoate. L-Threonine <=> 2-Oxobutanoate + Ammonia (R00996, EC 4.3.1.19). Catalysed by threonine dehydratase: ilvA.
  L-Threonine => L-2-Amino-3-oxobutanoic acid. L-Threonine + NAD+ <=> L-2-Amino-3-oxobutanoic acid + NADH + H+ (R01465, EC 1.1.1.103). Catalysed by threonine 3-dehydrogenase: tdh (HUW35_18415).
  L-Serine => Phosphatidylserine. CDP-diacylglycerol + L-Serine <=> CMP + Phosphatidylserine (R01800, EC 2.7.8.8). Catalysed by CDP-diacylglycerol---serine O-phosphatidyltransferase: pssA (HUW35_10375).
  L-Serine => L-Tryptophan. L-Serine + Indoleglycerol phosphate <=> L-Tryptophan + D-Glyceraldehyde 3-phosphate + H2O (R02722, EC 4.2.1.20). Catalysed by tryptophan synthase alpha chain: HUW35_18615.

Name of this pathway: Glycine, serine and threonine metabolism - Microbulbifer sp. YPW1
KEGG pathway micy00260
Class: Metabolism > Amino acid metabolism

Serine is derived from 3-phospho-D-glycerate, an intermediate of glycolysis, and glycine is derived from serine. Threonine is an essential amino acid, which animals cannot synthesize. In bacteria and plants, threonine is derived from aspartate.

## Modules complete in this genome
  Serine biosynthesis, glycerate-3P => serine (M00020)
  Ectoine biosynthesis, aspartate => ectoine (M00033)
  Betaine biosynthesis, choline => betaine (M00555)
  Glycine cleavage system (M00621)
